# Aminoacyl-tRNA biosynthesis - Staphylococcus aureus subsp. aureus ST228/18341 (MRSA)
KEGG pathway saux00970
Organism: Staphylococcus aureus subsp. aureus ST228/18341 (MRSA) (Prokaryotes > Bacteria > Bacilli > Staphylococcus)
The steps and any description are KEGG's general ones. This genome's genes are matched to them by orthology.
Class: Genetic Information Processing > Translation

Reactions
  L-Tyrosine => L-Tyrosyl-tRNA(Tyr). ATP + L-Tyrosine + tRNA(Tyr) <=> AMP + Diphosphate + L-Tyrosyl-tRNA(Tyr) (R02918, EC 6.1.1.1). Catalysed by tyrosyl-tRNA synthetase: tyrS (SAI6T6_1012640).
  L-Alanine => L-Alanyl-tRNA. ATP + L-Alanine + tRNA(Ala) <=> AMP + Diphosphate + L-Alanyl-tRNA (R03038, EC 6.1.1.7). Catalysed by alanyl-tRNA synthetase: alaS (SAI6T6_1011730).
  L-Arginine => L-Arginyl-tRNA(Arg). ATP + L-Arginine + tRNA(Arg) <=> AMP + Diphosphate + L-Arginyl-tRNA(Arg) (R03646, EC 6.1.1.19). Catalysed by arginyl-tRNA synthetase: argS (SAI6T6_1004660).
  L-Asparagine => L-Asparaginyl-tRNA(Asn). ATP + L-Asparagine + tRNA(Asn) <=> AMP + Diphosphate + L-Asparaginyl-tRNA(Asn) (R03648, EC 6.1.1.22). Catalysed by asparaginyl-tRNA synthetase: SAI6T6_1010470.
  L-Asparaginyl-tRNA(Asn) => L-Aspartyl-tRNA(Asn). L-Asparaginyl-tRNA(Asn) + L-Glutamate + Orthophosphate + ADP <=> L-Aspartyl-tRNA(Asn) + L-Glutamine + ATP + H2O (R04212, EC 6.3.5.6). Catalysed by aspartyl-tRNA(Asn)/glutamyl-tRNA(Gln) amidotransferase subunit B: gatB (SAI6T6_1014370).
  L-Cysteine => L-Cysteinyl-tRNA(Cys). ATP + L-Cysteine + tRNA(Cys) <=> AMP + Diphosphate + L-Cysteinyl-tRNA(Cys) (R03650, EC 6.1.1.16). Catalysed by cysteinyl-tRNA synthetase: cysS (SAI6T6_1004050).
  L-Glutamate => L-Glutamyl-tRNA(Gln). ATP + L-Glutamate + tRNA(Gln) <=> AMP + Diphosphate + L-Glutamyl-tRNA(Gln) (R03651, EC 6.1.1.24). Catalysed by nondiscriminating glutamyl-tRNA synthetase: gltX (SAI6T6_1004030).
  Glutaminyl-tRNA => L-Glutamyl-tRNA(Gln). Glutaminyl-tRNA + L-Glutamate + Orthophosphate + ADP <=> L-Glutamyl-tRNA(Gln) + L-Glutamine + ATP + H2O (R03905, EC 6.3.5.7). Catalysed by aspartyl-tRNA(Asn)/glutamyl-tRNA(Gln) amidotransferase subunit B: gatB.
  Glycine => Glycyl-tRNA(Gly). ATP + Glycine + tRNA(Gly) <=> AMP + Diphosphate + Glycyl-tRNA(Gly) (R03654, EC 6.1.1.14). Catalysed by glycyl-tRNA synthetase: glyQS (SAI6T6_1011350).
  L-Histidine => L-Histidyl-tRNA(His). ATP + L-Histidine + tRNA(His) <=> AMP + Diphosphate + L-Histidyl-tRNA(His) (R03655, EC 6.1.1.21). Catalysed by histidyl-tRNA synthetase: hisS (SAI6T6_1011820).
  L-Isoleucine => L-Isoleucyl-tRNA(Ile). ATP + L-Isoleucine + tRNA(Ile) <=> AMP + Diphosphate + L-Isoleucyl-tRNA(Ile) (R03656, EC 6.1.1.5). Catalysed by isoleucyl-tRNA synthetase: ileS (SAI6T6_1008460).
  L-Leucine => L-Leucyl-tRNA. ATP + L-Leucine + tRNA(Leu) <=> AMP + Diphosphate + L-Leucyl-tRNA (R03657, EC 6.1.1.4). Catalysed by leucyl-tRNA synthetase: leuS (SAI6T6_1012890).
  L-Lysine => L-Lysyl-tRNA. ATP + L-Lysine + tRNA(Lys) <=> AMP + Diphosphate + L-Lysyl-tRNA (R03658, EC 6.1.1.6). Catalysed by lysyl-tRNA synthetase, class II: lysS (SAI6T6_1003820).
  L-Methionine => L-Methionyl-tRNA. ATP + L-Methionine + tRNA(Met) <=> AMP + Diphosphate + L-Methionyl-tRNA (R03659, EC 6.1.1.10). Catalysed by methionyl-tRNA synthetase: metG (SAI6T6_1003630).
  L-Methionyl-tRNA + 10-Formyltetrahydrofolate <=> Tetrahydrofolate + N-Formylmethionyl-tRNA (R03940, EC 2.1.2.9). Catalysed by methionyl-tRNA formyltransferase: fmt (SAI6T6_1008630).
  L-Phenylalanine => L-Phenylalanyl-tRNA(Phe). ATP + L-Phenylalanine + tRNA(Phe) <=> AMP + Diphosphate + L-Phenylalanyl-tRNA(Phe) (R03660, EC 6.1.1.20). Catalysed by phenylalanyl-tRNA synthetase alpha chain: pheS (SAI6T6_1008070); phenylalanyl-tRNA synthetase beta chain: pheT (SAI6T6_1008080).
  L-Proline => L-Prolyl-tRNA(Pro). ATP + L-Proline + tRNA(Pro) <=> AMP + Diphosphate + L-Prolyl-tRNA(Pro) (R03661, EC 6.1.1.15). Catalysed by prolyl-tRNA synthetase: proS (SAI6T6_1009040).
  L-Serine => L-Seryl-tRNA(Ser). ATP + L-Serine + tRNA(Ser) <=> AMP + Diphosphate + L-Seryl-tRNA(Ser) (R03662, EC 6.1.1.11). Catalysed by seryl-tRNA synthetase: serS (SAI6T6_1000080).
  L-Threonine => L-Threonyl-tRNA(Thr). ATP + L-Threonine + tRNA(Thr) <=> AMP + Diphosphate + L-Threonyl-tRNA(Thr) (R03663, EC 6.1.1.3). Catalysed by threonyl-tRNA synthetase: thrS (SAI6T6_1012210).
  L-Tryptophan => L-Tryptophanyl-tRNA(Trp). ATP + L-Tryptophan + tRNA(Trp) <=> AMP + Diphosphate + L-Tryptophanyl-tRNA(Trp) (R03664, EC 6.1.1.2). Catalysed by tryptophanyl-tRNA synthetase: trpS (SAI6T6_1006990).
  L-Valine => L-Valyl-tRNA(Val). ATP + L-Valine + tRNA(Val) <=> AMP + Diphosphate + L-Valyl-tRNA(Val) (R03665, EC 6.1.1.9). Catalysed by valyl-tRNA synthetase: valS (SAI6T6_1012040).
  L-Aspartate => L-Aspartyl-tRNA(Asp). tRNA(Asp) + L-Aspartate + ATP <=> L-Aspartyl-tRNA(Asp) + Diphosphate + AMP (R05577, EC 6.1.1.12). Catalysed by aspartyl-tRNA synthetase: aspS (SAI6T6_1011810).
  L-Glutamate => L-Glutamyl-tRNA(Glu). tRNA(Glu) + L-Glutamate + ATP <=> L-Glutamyl-tRNA(Glu) + Diphosphate + AMP (R05578, EC 6.1.1.24). Catalysed by nondiscriminating glutamyl-tRNA synthetase: gltX.
  L-Serine => L-Seryl-tRNA(Sec). ATP + L-Serine + tRNA(Sec) <=> AMP + Diphosphate + L-Seryl-tRNA(Sec) (R08218, EC 6.1.1.11). Catalysed by seryl-tRNA synthetase: serS.

Other genes on the map
  tRNA-Ala-1 (SAI6T6_1003560): tRNA-Ala [K14218]
  tRNA-Ala-2 (SAI6T6_1003900): tRNA-Ala [K14218]
  tRNA-Ala-3 (SAI6T6_1013930): tRNA-Ala [K14218]
  tRNA-Ala-4 (SAI6T6_1014020): tRNA-Ala [K14218]
  tRNA-Arg-1 (SAI6T6_1003880): tRNA-Arg [K14219]
  tRNA-Arg-2 (SAI6T6_1005990): tRNA-Arg [K14219]
  tRNA-Arg-3 (SAI6T6_1008310): tRNA-Arg [K14219]
  tRNA-Arg-4 (SAI6T6_1013950): tRNA-Arg [K14219]
  tRNA-Asn-1 (SAI6T6_1007250): tRNA-Asn [K14220]
  tRNA-Asn-2 (SAI6T6_1013440): tRNA-Asn [K14220]
  tRNA-Asn-3 (SAI6T6_1016010): tRNA-Asn [K14220]
  tRNA-Val-1 (SAI6T6_1000160): tRNA-Val [K14221]
  tRNA-Val-3 (SAI6T6_1013480): tRNA-Val [K14221]
  tRNA-Val-4 (SAI6T6_1013860): tRNA-Val [K14221]
  tRNA-Val-5 (SAI6T6_1013890): tRNA-Val [K14221]
  tRNA-Cys-1 (SAI6T6_1013790): tRNA-Cys [K14222]
  tRNA-Gln-1 (SAI6T6_1013800): tRNA-Gln [K14223]
  tRNA-Gln-2 (SAI6T6_1015970): tRNA-Gln [K14223]
  tRNA-Glu-1 (SAI6T6_1000150): tRNA-Glu [K14224]
  tRNA-Glu-2 (SAI6T6_1013430): tRNA-Glu [K14224]
  tRNA-Glu-3 (SAI6T6_1016000): tRNA-Glu [K14224]
  tRNA-Gly-1 (SAI6T6_1003860): tRNA-Gly [K14225]
  tRNA-Gly-2 (SAI6T6_1013450): tRNA-Gly [K14225]
  tRNA-Gly-3 (SAI6T6_1013770): tRNA-Gly [K14225]
  tRNA-Gly-4 (SAI6T6_1013780): tRNA-Gly [K14225]
  tRNA-Gly-5 (SAI6T6_1013970): tRNA-Gly [K14225]
  tRNA-Gly-6 (SAI6T6_1015140): tRNA-Gly [K14225]
  tRNA-His-2 (SAI6T6_1013460): tRNA-His [K14226]
  tRNA-His-3 (SAI6T6_1013810): tRNA-His [K14226]
  tRNA-Ile-1 (SAI6T6_1003550): tRNA-Ile [K14227]
  tRNA-Ile-2 (SAI6T6_1003920): tRNA-Ile [K14227]
  tRNA-Ile-3 (SAI6T6_1014030): tRNA-Ile [K14227]
  tRNA-Leu-1 (SAI6T6_1003870): tRNA-Leu [K14228]
  tRNA-Leu-2 (SAI6T6_1013760): tRNA-Leu [K14228]
  tRNA-Leu-3 (SAI6T6_1013960): tRNA-Leu [K14228]
  tRNA-Leu-4 (SAI6T6_1013980): tRNA-Leu [K14228]
  tRNA-Leu-5 (SAI6T6_1015150): tRNA-Leu [K14228]
  tRNA-Lys-1 (SAI6T6_1003850): tRNA-Lys [K14229]
  tRNA-Lys-2 (SAI6T6_1013990): tRNA-Lys [K14229]
  tRNA-Lys-3 (SAI6T6_1015960): tRNA-Lys [K14229]
  tRNA-Met-1 (SAI6T6_1013490): tRNA-Met [K14230]
  tRNA-Met-2 (SAI6T6_1013870): tRNA-Met [K14230]
  tRNA-Met-3 (SAI6T6_1013910): tRNA-Met [K14230]
  tRNA-Met-4 (SAI6T6_1013920): tRNA-Met [K14230]
  tRNA-Phe-1 (SAI6T6_1013470): tRNA-Phe [K14231]
  tRNA-Phe-2 (SAI6T6_1013850): tRNA-Phe [K14231]
  tRNA-Pro-1 (SAI6T6_1003890): tRNA-Pro [K14232]
  tRNA-Pro-2 (SAI6T6_1013940): tRNA-Pro [K14232]
  tRNA-Ser-1 (SAI6T6_1003470): tRNA-Ser [K14233]
  tRNA-Ser-2 (SAI6T6_1007240): tRNA-Ser [K14233]
  tRNA-Ser-3 (SAI6T6_1013420): tRNA-Ser [K14233]
  tRNA-Ser-4 (SAI6T6_1013880): tRNA-Ser [K14233]
  tRNA-Ser-5 (SAI6T6_1013900): tRNA-Ser [K14233]
  tRNA-Thr-1 (SAI6T6_1003840): tRNA-Thr [K14234]
  tRNA-Thr-2 (SAI6T6_1013840): tRNA-Thr [K14234]
  tRNA-Thr-3 (SAI6T6_1014000): tRNA-Thr [K14234]
  tRNA-Trp-1 (SAI6T6_1013820): tRNA-Trp [K14235]
  tRNA-Tyr-1 (SAI6T6_1013830): tRNA-Tyr [K14236]
  tRNA-Tyr-2 (SAI6T6_1015980): tRNA-Tyr [K14236]
  tRNA-Val-2 (SAI6T6_1003830): tRNA-Val [K14237]
  tRNA-Val-6 (SAI6T6_1014010): tRNA-Val [K14237]
  tRNA-Val-7 (SAI6T6_1015990): tRNA-Val [K14237]
  SAI6T6_1014380: Putative Aspartyl/glutamyl-tRNA(Asn/Gln) amidotransferase subunit
